One subsystem of KBase model GCF_000009825.1, a genome-scale metabolic model of Shouchella clausii KSM-K16: 15 reactions and 20 genes.
The model file names no subsystems; reactions are grouped by the subsystem or pathway that their identifiers have in BiGG, VMH, KEGG or MetaCyc, so a group may be only a fragment of its pathway.

1. L-Alanine:glyoxylate aminotransferase, EC 2.6.1.44
   L-Alanine + Glyoxalate ⇌ Pyruvate + Glycine  (cytosol)
   Genes: ABC_RS17080 and ABC_RS19335

2. L-Alanine:NAD+ oxidoreductase (deaminating), EC 1.4.1.1
   H2O + NAD + L-Alanine ⇌ NADH + NH3 + Pyruvate + H+  (cytosol)
   Genes: ABC_RS04035

3. (S)-1-pyrroline-5-carboxylate:NAD+ oxidoreductase, EC 1.5.1.12
   2 H2O + NAD + 1-Pyrroline-5-carboxylate ⇌ NADH + L-Glutamate + H+  (cytosol)
   Genes: ABC_RS05135

4. L-glutamine:D-fructose-6-phosphate isomerase (deaminating), EC 2.6.1.16
   L-Glutamine + D-fructose-6-phosphate ⇌ L-Glutamate + D-Glucosamine phosphate  (cytosol)
   Genes: ABC_RS01410

5. L-Glutamate:NAD+ oxidoreductase (deaminating), EC 1.4.1.2, 1.4.1.3, 1.4.1.4
   H2O + NAD + L-Glutamate ⇌ NADH + NH3 + 2-Oxoglutarate + H+  (cytosol)
   Genes: ABC_RS00105 and ABC_RS09755

6. L-Glutamate:NADP+ oxidoreductase (deaminating), EC 1.4.1.3, 1.4.1.4
   H2O + NADP + L-Glutamate ⇌ NADPH + NH3 + 2-Oxoglutarate + H+  (cytosol)
   Genes: ABC_RS17575

7. L-Aspartate:2-oxoglutarate aminotransferase, EC 2.6.1.1
   2-Oxoglutarate + L-Aspartate ⇌ L-Glutamate + Oxaloacetate  (cytosol)
   Genes: ABC_RS06330

8. L-Glutamate:ammonia ligase (ADP-forming), EC 6.3.1.2
   ATP + NH3 + L-Glutamate → ADP + Phosphate + L-Glutamine + H+  (cytosol)
   Genes: ABC_RS11365 and ABC_RS20360

9. L-Glutamine amidohydrolase, EC 3.5.1.2, 3.5.1.38, 6.3.5.4
   H2O + L-Glutamine → NH3 + L-Glutamate  (cytosol)
   Genes: ABC_RS01825

10. L-Glutamate:NADP+ oxidoreductase (transaminating), EC 1.4.1.13
   NADP + 2 L-Glutamate ⇌ NADPH + 2-Oxoglutarate + L-Glutamine + H+  (cytosol)
   Genes: ABC_RS10620 and ABC_RS10625

11. L-Asparagine amidohydrolase, EC 3.5.1.1, 3.5.1.38
   H2O + L-Asparagine ⇌ NH3 + L-Aspartate  (cytosol)
   Genes: ABC_RS09765

12. L-Aspartic acid:oxygen oxidoreductase (deaminating), EC 1.4.3.16, 1.4.3.2
   H2O + O2 + L-Aspartate → NH3 + H2O2 + Oxaloacetate  (cytosol)
   Genes: ABC_RS08130

13. L-Citrulline:L-aspartate ligase (AMP-forming), EC 6.3.4.5
   ATP + L-Aspartate + Citrulline ⇌ PPi + AMP + 2 H+ + L-Argininosuccinate  (cytosol)
   Genes: ABC_RS14245

14. 2-(Nomega-L-arginino)succinate arginine-lyase (fumarate-forming), EC 4.3.2.1
   L-Argininosuccinate ⇌ L-Arginine + Fumarate  (cytosol)
   Genes: ABC_RS14240 and ABC_RS07835

15. L-Aspartate ammonia-lyase, EC 3.5.1.38, 4.3.1.1
   L-Aspartate ⇌ NH3 + Fumarate  (cytosol)
   Genes: ABC_RS09095

Subsystem: Alanine, aspartate and glutamate metabolism